One subsystem of Path2Models BMID000000142288, a genome-scale metabolic model of Riemerella anatipestifer RA-CH-1: 2 reactions and 2 genes.
The model assigns no subsystems; reactions are grouped by the KEGG pathway of their KEGG reaction, so a group may be only a fragment of its pathway. Arrows are two-way because the pipeline did not curate directions.

- glycerone phosphate <-> D-glyceraldehyde 3-phosphate in the intracellular. D-glyceraldehyde-3-phosphate aldose-ketose-isomerase (EC 5.3.1.1), encoded by B739_1823. KEGG R01015.
- H2O + 1D-myo-inositol hexakisphosphate <-> 1D-myo-inositol 1,2,4,5,6-pentakisphosphate(10-) + phosphate in the intracellular. myo-Inositol-hexakisphosphate 3-phosphohydrolase (EC 3.1.3.62, 3.1.3.8), encoded by B739_0390. KEGG R03371.

Subsystem: Inositol phosphate metabolism